One subsystem of . (ModelSEED/MicrobiomeNotebooks), a genome-scale metabolic model of an organism or community that the file does not name: 3 reactions and 3 genes.
The model file names no subsystems; reactions are grouped by the subsystem or pathway that their identifiers have in BiGG, VMH, KEGG or MetaCyc, so a group may be only a fragment of its pathway.

reaction | equation | compartment | EC | gene rule | PMID
D-glycero-beta-D-manno-heptose-7-phosphate aldose-ketose-isomerase | Sedoheptulose7-phosphate <=> D-Glycero-D-manno-heptose7-phosphate | cytosol | 5.3.1.28 | OLPOLE_12625 | -
(R)-3-Hydroxytetradecanoly-[acyl-carrier-protein]:UDP-N-acetyl-glucosamine 3-O-(3-hydroxytetradecanoyl)transferase | UDP-N-acetylglucosamine + H+ + HMA => UDP-3-O-(beta-hydroxymyristoyl)-N-acetylglucosamine + ACP | cytosol | 2.3.1.129 | OLPOLE_03575 or OLPOLE_15545 | -
D-glycero-alpha-D-manno-heptose 7-phosphate aldose-ketose-isomerase | Sedoheptulose7-phosphate <=> (5R)-5-[(1R)-1-hydroxy-2-(phosphonatooxy)ethyl]-alpha-D-lyxopyranose | cytosol | 5.3.1.28 | OLPOLE_12625 | -

Genes: OLPOLE_12625, OLPOLE_03575, OLPOLE_15545

Subsystem: Lipopolysaccharide biosynthesis